Path2Models BMID000000140705: Inositol phosphate metabolism
Organism: Meiothermus ruber (strain ATCC 35948 / DSM 1279 / VKM B-1258 / 21)
13 reactions and 12 genes.
The model assigns no subsystems; reactions are grouped by the KEGG pathway of their KEGG reaction, so a group may be only a fragment of its pathway. Arrows are two-way because the pipeline did not curate directions.

1. D-glyceraldehyde-3-phosphate aldose-ketose-isomerase (MNXR5115_i), EC 5.3.1.1
   glycerone phosphate ⇌ D-glyceraldehyde 3-phosphate  (intracellular)
   Genes: Mrub_1520 or MetaCyc_GI6U_1556_MONOMER

2. 1D-myo-Inositol 4-phosphate phosphohydrolase (MNXR3547_i), EC 3.1.3.25
   H2O + 1D-myo-inositol 4-phosphate(2-) ⇌ myo-inositol + phosphate  (intracellular)
   Genes: Mrub_0128

3. 1D-myo-Inositol 3-phosphate phosphohydrolase (MNXR3546_i), EC 3.1.3.25
   H2O + 1D-myo-inositol 3-phosphate(2-) ⇌ myo-inositol + phosphate  (intracellular)
   Genes: Mrub_0128 or MetaCyc_GI6U_129_MONOMER

4. myo-Inositol:NAD+ 2-oxidoreductase (MNXR3109_i), EC 1.1.1.18
   H(+) + NADH(2-) + 2,4,6/3,5-pentahydroxycyclohexanone ⇌ myo-inositol + NAD(+)  (intracellular)
   Genes: Mrub_1694 or Mrub_1699

5. 1D-myo-Inositol 1-phosphate phosphohydrolase (MNXR3542_i), EC 3.1.3.25
   H2O + 1D-myo-inositol 1-phosphate(2-) ⇌ myo-inositol + phosphate  (intracellular)
   Genes: Mrub_0128 or MetaCyc_GI6U_129_MONOMER

6. 3-Oxopropanoate:NAD+ oxidoreductase (decarboxylating, CoA-acetylating) (MNXR3607_i), EC 1.2.1.-, 1.2.1.18, 1.2.1.27
   CoA + 3-oxopropanoate + NAD(+) ⇌ NADH(2-) + CO(2) + acetyl-CoA(4-)  (intracellular)
   Genes: Mrub_0741

7. 3-Oxopropanoate:NADP+ oxidoreductase (decarboxylating, CoA-acetylating) (MNXR5704_i), EC 1.2.1.-, 1.2.1.18
   CO(2) + acetyl-CoA(4-) + NADPH ⇌ CoA + 3-oxopropanoate + NADP(+)  (intracellular)
   Genes: Mrub_0741

8. D-chiro-inositol:NAD+ oxidoreductase (MNXR36685_i), EC 1.1.1.18, 1.1.1.n6
   H(+) + NADH(2-) + 2D-2,3,5/4,6-pentahydroxycyclohexanone ⇌ 1D-chiro-inositol + NAD(+)  (intracellular)
   Genes: Mrub_1694 or Mrub_1699

9. 2,4,6/3,5-Pentahydroxycyclohexanone hydro-lyase (MNXR57735_i), EC 4.2.1.44
   H(+) + 3D-3,5/4-trihydroxycyclohexane-1,2-dione + H2O ⇌ 2,4,6/3,5-pentahydroxycyclohexanone  (intracellular)
   Genes: Mrub_1696

10. 3D-(3,5/4)-Trihydroxycyclohexane-1,2-dione acylhydrolase (decyclizing) (MNXR60863_i), EC 3.7.1.-, 3.7.1.n2
   H(+) + 3D-3,5/4-trihydroxycyclohexane-1,2-dione + H2O ⇌ H(+) + 5-deoxy-D-glucuronate  (intracellular)
   Genes: Mrub_1695

11. 5-Deoxy-glucuranate isomerase (MNXR18179_i), EC 5.3.1.-, 5.3.1.n1
   5-dehydro-2-deoxy-D-gluconate ⇌ 5-deoxy-D-glucuronate  (intracellular)
   Genes: Mrub_0278 or Mrub_1700

12. ATP:5-dehydro-2-deoxy-D-gluconate 6-phosphotransferase (MNXR8291_i), EC 2.7.1.92
   H(+) + 6-phosphonato-5-dehydro-2-deoxy-D-gluconate(3-) + ADP ⇌ 5-dehydro-2-deoxy-D-gluconate + ATP  (intracellular)
   Genes: Mrub_1697

13. 1D-myo-inositol-3-phosphate lyase (isomerizing) (MNXR60386_i), EC 5.5.1.4
   beta-D-glucose 6-phosphate(2-) ⇌ 1D-myo-inositol 3-phosphate(2-)  (intracellular)

Genes: Mrub_1520, MetaCyc_GI6U_1556_MONOMER, Mrub_0741, Mrub_0128, MetaCyc_GI6U_129_MONOMER, Mrub_1694, Mrub_1699, Mrub_1696, Mrub_1695, Mrub_0278, Mrub_1700, Mrub_1697